# Cardiolipin Biosynthesis CL(i-14:0/15:0/a-15:0/i-22:0) (PW234865)

Organism: Homo sapiens
Category: Metabolic

## Summary
Cardiolipin (CL) is an important component of the inner mitochondrial membrane where it constitutes about 20% of the total lipid composition. It is essential for the optimal function of numerous enzymes that are involved in mitochondrial energy metabolism (Wikipedia). Cardiolipin biosynthesis occurs mainly in the mitochondria, but there also exists an alternative synthesis route for CDP-diacylglycerol that takes place in the endoplasmic reticulum. This second route may supplement this pathway. All membrane-localized enzymes are coloured dark green in the image. First, dihydroxyacetone phosphate (or glycerone phosphate) from glycolysis is used by the cytosolic enzyme glycerol-3-phosphate dehydrogenase [NAD(+)] to synthesize sn-glycerol 3-phosphate. Second, the mitochondrial outer membrane enzyme glycerol-3-phosphate acyltransferase esterifies an acyl-group to the sn-1 position of sn-glycerol 3-phosphate to form 1-acyl-sn-glycerol 3-phosphate (lysophosphatidic acid or LPA). Third, the enzyme 1-acyl-sn-glycerol-3-phosphate acyltransferase converts LPA into phosphatidic acid (PA or 1,2-diacyl-sn-glycerol 3-phosphate) by esterifying an acyl-group to the sn-2 position of the glycerol backbone. PA is then transferred to the inner mitochondrial membrane to continue cardiolipin synthesis. Fourth, magnesium-dependent phosphatidate cytidylyltransferase catalyzes the conversion of PA into CDP-diacylglycerol. Fifth, CDP-diacylglycerol--glycerol-3-phosphate 3-phosphatidyltransferase synthesizes phosphatidylglycerophosphate (PGP). Sixth, phosphatidylglycerophosphatase and protein-tyrosine phosphatase dephosphorylates PGP to form phosphatidylglycerol (PG). Last, cardiolipin synthase catalyzes the synthesis of cardiolipin by transferring a phosphatidyl group from a second CDP-diacylglycerol to PG. It requires a divalent metal cation cofactor.

## Reactions among these elements
1. Dihydroxyacetone phosphate + NADH => Glycerol 3-phosphate + NAD; catalysed by Glycerol-3-phosphate dehydrogenase [NAD(+)], cytoplasmic (GPD1)
2. Isotetradecanoyl-CoA + Glycerol 3-phosphate => Coenzyme A + LysoPA(i-14:0/0:0); catalysed by Glycerol-3-phosphate acyltransferase (GPAM)

## Proteins
Glycerol-3-phosphate dehydrogenase [NAD(+)], cytoplasmic (GPD1, P21695); 1-Acyl-sn-glycerol-3-phosphate acyltransferase epsilon (AGPAT5, Q9NUQ2); Phosphatidate cytidylyltransferase 2 (CDS2, O95674); CDP-diacylglycerol--glycerol-3-phosphate 3-phosphatidyltransferase, mitochondrial (PGS1, Q32NB8); Phosphatidylglycerophosphatase and protein-tyrosine phosphatase 1 (PTPMT1, Q8WUK0); Cardiolipin synthase (CRLS1, Q9UJA2); Glycerol-3-phosphate acyltransferase

## Genes in the diagram
GPAM

## Metabolites
CDP-DG(a-15:0/i-22:0); Coenzyme A; Cytidine monophosphate; Cytidine triphosphate; Dihydroxyacetone phosphate; Glycerol 3-phosphate; Hydrogen Ion; Isotetradecanoyl-CoA; LysoPA(i-14:0/0:0); NAD; NADH; Pentadecanoyl-CoA; PG(16:0/16:0); Phosphate; Pyrophosphate; Water

## References
PMID 16678169, PMID 21173190, PMID 22409430, PMID 18238778, PMID 16460752